Metamycoplasmataceae_NWS_MAG_00010__testmultiplegenomes.RAST.fbamodel (TheMEMOLab/SalmonMicrobialGenomeAtlas_SMGA): Pentose phosphate pathway
Organism: an organism or community that the file does not name
7 reactions and 14 genes.
The model file names no subsystems; reactions are grouped by the subsystem or pathway that their identifiers have in BiGG, VMH, KEGG or MetaCyc, so a group may be only a fragment of its pathway.

reaction | equation | compartment | EC | gene rule | PMID
rxn01986_c0: 2-Deoxy-D-ribose 1-phosphate 1,5-phosphomutase | deoxyribose-1-phosphate <-> deoxyribose-5-phosphate | cytosol_0 | 5.4.2.7 | Metamycoplasmataceae_NWS_MAG_00010__testmultiplegenomes.RAST.CDS.569 or Metamycoplasmataceae_NWS_MAG_00010__testmultiplegenomes.RAST.CDS.570 or Metamycoplasmataceae_NWS_MAG_00010__testmultiplegenomes.RAST.CDS.336 or Metamycoplasmataceae_NWS_MAG_00010__testmultiplegenomes.RAST.CDS.337 | -
rxn00784_c0: 2 deoxy D ribose 5 phosphate acetaldehyde lyase D glyceraldehyde 3 phosphate forming | deoxyribose-5-phosphate <-> Acetaldehyde + Glyceraldehyde3-phosphate | cytosol_0 | 4.1.2.4 | Metamycoplasmataceae_NWS_MAG_00010__testmultiplegenomes.RAST.CDS.711 | -
rxn01200_c0: Sedoheptulose 7 phosphate D glyceraldehyde 3 phosphate glycolaldehyde transferase | Glyceraldehyde3-phosphate + Sedoheptulose7-phosphate <-> ribose-5-phosphate + D-Xylulose5-phosphate | cytosol_0 | 2.2.1.1 | Metamycoplasmataceae_NWS_MAG_00010__testmultiplegenomes.RAST.CDS.1239 or Metamycoplasmataceae_NWS_MAG_00010__testmultiplegenomes.RAST.CDS.1236 or Metamycoplasmataceae_NWS_MAG_00010__testmultiplegenomes.RAST.CDS.1237 | -
rxn00777_c0: D ribose 5 phosphate aldose ketose isomerase | ribose-5-phosphate <-> D-Ribulose5-phosphate | cytosol_0 | 5.3.1.6 | Metamycoplasmataceae_NWS_MAG_00010__testmultiplegenomes.RAST.CDS.1265 | -
rxn01116_c0: D-Ribulose-5-phosphate 3-epimerase | D-Ribulose5-phosphate <-> D-Xylulose5-phosphate | cytosol_0 | 5.1.3.1 | Metamycoplasmataceae_NWS_MAG_00010__testmultiplegenomes.RAST.CDS.1140 or Metamycoplasmataceae_NWS_MAG_00010__testmultiplegenomes.RAST.CDS.1141 | -
rxn00770_c0: ATP D ribose 5 phosphate diphosphotransferase | ATP + ribose-5-phosphate <-> AMP + H+ + PRPP | cytosol_0 | 2.7.6.1 | Metamycoplasmataceae_NWS_MAG_00010__testmultiplegenomes.RAST.CDS.1056 or Metamycoplasmataceae_NWS_MAG_00010__testmultiplegenomes.RAST.CDS.1191 or Metamycoplasmataceae_NWS_MAG_00010__testmultiplegenomes.RAST.CDS.1190 | -
rxn00778_c0: D-Ribose 1,5-phosphomutase | Ribose 1-phosphate <-> ribose-5-phosphate | cytosol_0 | 5.4.2.2, 5.4.2.7 | Metamycoplasmataceae_NWS_MAG_00010__testmultiplegenomes.RAST.CDS.337 or Metamycoplasmataceae_NWS_MAG_00010__testmultiplegenomes.RAST.CDS.336 or Metamycoplasmataceae_NWS_MAG_00010__testmultiplegenomes.RAST.CDS.570 or Metamycoplasmataceae_NWS_MAG_00010__testmultiplegenomes.RAST.CDS.569 | -

Genes: Metamycoplasmataceae_NWS_MAG_00010__testmultiplegenomes.RAST.CDS.1265, Metamycoplasmataceae_NWS_MAG_00010__testmultiplegenomes.RAST.CDS.1140, Metamycoplasmataceae_NWS_MAG_00010__testmultiplegenomes.RAST.CDS.1141, Metamycoplasmataceae_NWS_MAG_00010__testmultiplegenomes.RAST.CDS.1056, Metamycoplasmataceae_NWS_MAG_00010__testmultiplegenomes.RAST.CDS.1191, Metamycoplasmataceae_NWS_MAG_00010__testmultiplegenomes.RAST.CDS.1190, Metamycoplasmataceae_NWS_MAG_00010__testmultiplegenomes.RAST.CDS.1239, Metamycoplasmataceae_NWS_MAG_00010__testmultiplegenomes.RAST.CDS.1236, Metamycoplasmataceae_NWS_MAG_00010__testmultiplegenomes.RAST.CDS.1237, Metamycoplasmataceae_NWS_MAG_00010__testmultiplegenomes.RAST.CDS.569, Metamycoplasmataceae_NWS_MAG_00010__testmultiplegenomes.RAST.CDS.570, Metamycoplasmataceae_NWS_MAG_00010__testmultiplegenomes.RAST.CDS.336, Metamycoplasmataceae_NWS_MAG_00010__testmultiplegenomes.RAST.CDS.337, Metamycoplasmataceae_NWS_MAG_00010__testmultiplegenomes.RAST.CDS.711